Organism: Bos taurus
Category: Metabolic
Propagated by homology from PW020383

## Description
A triglyceride (TG, triacylglycerol, TAG, or triacylglyceride) is an ester derived from glycerol and three fatty acids. Triglycerides are the main constituents of body fat in humans and other animals, as well as vegetable fat. They are also present in the blood to enable the bidirectional transference of adipose fat and blood glucose from the liver, and are a major component of human skin oils. (Wikipedia) De novo biosynthesis of triglycerides is also known as the phosphatidic acid pathway, and it is mainly associated with the liver and adipose tissue. All membrane-localized enzymes are coloured dark green in the image. First, dihydroxyacetone phosphate (or glycerone phosphate) from glycolysis is used by the cytosolic enzyme glycerol-3-phosphate dehydrogenase [NAD(+)] to synthesize sn-glycerol 3-phosphate. Second, the mitochondrial outer membrane enzyme glycerol-3-phosphate acyltransferase esterifies an acyl-group to the sn-1 position of sn-glycerol 3-phosphate to form 1-acyl-sn-glycerol 3-phosphate (lysophosphatidic acid or LPA). The next three steps are localized to the endoplasmic reticulum membrane. The enzyme 1-acyl-sn-glycerol-3-phosphate acyltransferase converts LPA into phosphatidic acid (1,2-diacyl-sn-glycerol 3-phosphate) by esterifying an acyl-group to the sn-2 position of the glycerol backbone. Next, magnesium-dependent phosphatidate phosphatase catalyzes the conversion of phosphatidic acid into diacylglycerol. Last, the enzyme diacylglycerol O-acyltransferase synthesizes triacylglycerol from diacylglycerol and a fatty acyl-CoA.

## Reactions among these elements
1. Dihydroxyacetone phosphate + NADH => Glycerol 3-phosphate + NAD; catalyst: Glycerol-3-phosphate dehydrogenase [NAD(+)], cytoplasmic (GPD1)
2. Docosanoyl-CoA + Glycerol 3-phosphate => Coenzyme A + LysoPA(22:0/0:0); catalyst: Glycerol-3-phosphate acyltransferase (GNPAT)
3. LysoPA(22:0/0:0) + Pentadecanoyl-CoA => Coenzyme A + PA(22:0/15:0); catalyst: 1-Acyl-sn-glycerol-3-phosphate acyltransferase (AGPAT1)
4. PA(22:0/15:0) + Water => DG(22:0/15:0/0:0) + Phosphate; catalyst: Phosphatidate phosphatase
5. DG(22:0/15:0/0:0) + Erucoyl-CoA => TG(22:0/15:0/22:1(13Z)) + Coenzyme A; catalyst: Diacylglycerol O-acyltransferase

## Proteins
Glycerol-3-phosphate dehydrogenase [NAD(+)], cytoplasmic (GPD1, Q5EA88)

## Metabolites
Coenzyme A; DG(22:0/15:0/0:0); Dihydroxyacetone phosphate; Docosanoyl-CoA; Erucoyl-CoA; Glycerol 3-phosphate; Hydrogen Ion; LysoPA(22:0/0:0); NAD; NADH; PA(22:0/15:0); Pentadecanoyl-CoA; Phosphate; TG(22:0/15:0/22:1(13Z)); Water

Pathway: De Novo Triacylglycerol Biosynthesis TG(22:0/15:0/22:1(13Z)) (PW154748)